One subsystem of KB18 (AGStecher/OMM12-Resource), a genome-scale metabolic model of Acutalibacter muris: 5 reactions and 2 genes.

1. Amylomaltase (maltotriose), EC 2.4.1.25, 2.4.1.3
   Maltose + Amylotriose <-> D-Glucose + Maltotetraose  (cytosol)
   Genes: QQR32090_1

2. Amylomaltase (maltotetraose), EC 2.4.1.25, 2.4.1.3
   Maltose + Maltotetraose <-> D-Glucose + Maltopentaose  (cytosol)
   Genes: QQR32090_1

3. Amylomaltase (maltopentaose), EC 2.4.1.25, 2.4.1.3
   Maltose + Maltopentaose <-> D-Glucose + Maltohexaose  (cytosol)
   Genes: QQR32090_1

4. Amylomaltase (maltohexaose), EC 2.4.1.25, 2.4.1.3
   Maltose + Maltohexaose <-> D-Glucose + Maltoheptaose  (cytosol)
   Genes: QQR32090_1

5. debranching enzyme, glycogen α-1,6-glucanohydrolase, EC 3.2.1.68
   H2O + Glycogen -> Maltose + Amylotriose  (extracellular space)
   Genes: QQR30800_1

Subsystem: starch degradation II